Organism: Rattus norvegicus
Category: Metabolic
Propagated by homology from PW018480

Description
A triglyceride (TG, triacylglycerol, TAG, or triacylglyceride) is an ester derived from glycerol and three fatty acids. Triglycerides are the main constituents of body fat in humans and other animals, as well as vegetable fat. They are also present in the blood to enable the bidirectional transference of adipose fat and blood glucose from the liver, and are a major component of human skin oils. (Wikipedia) De novo biosynthesis of triglycerides is also known as the phosphatidic acid pathway, and it is mainly associated with the liver and adipose tissue. All membrane-localized enzymes are coloured dark green in the image. First, dihydroxyacetone phosphate (or glycerone phosphate) from glycolysis is used by the cytosolic enzyme glycerol-3-phosphate dehydrogenase [NAD(+)] to synthesize sn-glycerol 3-phosphate. Second, the mitochondrial outer membrane enzyme glycerol-3-phosphate acyltransferase esterifies an acyl-group to the sn-1 position of sn-glycerol 3-phosphate to form 1-acyl-sn-glycerol 3-phosphate (lysophosphatidic acid or LPA). The next three steps are localized to the endoplasmic reticulum membrane. The enzyme 1-acyl-sn-glycerol-3-phosphate acyltransferase converts LPA into phosphatidic acid (1,2-diacyl-sn-glycerol 3-phosphate) by esterifying an acyl-group to the sn-2 position of the glycerol backbone. Next, magnesium-dependent phosphatidate phosphatase catalyzes the conversion of phosphatidic acid into diacylglycerol. Last, the enzyme diacylglycerol O-acyltransferase synthesizes triacylglycerol from diacylglycerol and a fatty acyl-CoA.

Proteins
Glycerol-3-phosphate dehydrogenase [NAD(+)], cytoplasmic (Gpd1, Q5I0F4)

Metabolites
Coenzyme A; DG(15:0/22:6(4Z,7Z,10Z,13Z,16Z,19Z)/0:0); Dihydroxyacetone phosphate; Docosadienoyl-CoA; Docosahexaenoyl-CoA; Glycerol 3-phosphate; Hydrogen Ion; LysoPA(15:0/0:0); NAD; NADH; PA(15:0/22:6(4Z,7Z,10Z,13Z,16Z,19Z)); Pentadecanoyl-CoA; Phosphate; TG(15:0/22:6(4Z,7Z,10Z,13Z,16Z,19Z)/22:2(13Z,16Z)); Water

Reactions among these elements
1. Dihydroxyacetone phosphate + NADH => Glycerol 3-phosphate + NAD; catalysed by Glycerol-3-phosphate dehydrogenase [NAD(+)], cytoplasmic
2. Pentadecanoyl-CoA + Glycerol 3-phosphate => Coenzyme A + LysoPA(15:0/0:0); catalysed by Glycerol-3-phosphate acyltransferase (Gpat2), glycerol-3-phosphate acyltransferase
3. LysoPA(15:0/0:0) + Docosahexaenoyl-CoA => Coenzyme A + PA(15:0/22:6(4Z,7Z,10Z,13Z,16Z,19Z)); catalysed by 1-Acyl-sn-glycerol-3-phosphate acyltransferase
4. PA(15:0/22:6(4Z,7Z,10Z,13Z,16Z,19Z)) + Water => DG(15:0/22:6(4Z,7Z,10Z,13Z,16Z,19Z)/0:0) + Phosphate; catalysed by Phosphatidate phosphatase
5. DG(15:0/22:6(4Z,7Z,10Z,13Z,16Z,19Z)/0:0) + Docosadienoyl-CoA => TG(15:0/22:6(4Z,7Z,10Z,13Z,16Z,19Z)/22:2(13Z,16Z)) + Coenzyme A; catalysed by Diacylglycerol O-acyltransferase

Pathway: De Novo Triacylglycerol Biosynthesis TG(15:0/22:6(4Z,7Z,10Z,13Z,16Z,19Z)/22:2(13Z,16Z)) (PW169744)